# Alanine, aspartate and glutamate metabolism - Staphylococcus aureus subsp. aureus USA300_FPR3757 (CA-MRSA)
KEGG pathway saa00250
Organism: Staphylococcus aureus subsp. aureus USA300_FPR3757 (CA-MRSA) (Prokaryotes > Bacteria > Bacilli > Staphylococcus)
Projected from a reference pathway through KEGG orthologs, so not all of it need apply to this organism.
Class: Metabolism > Amino acid metabolism

[Reactions]
* 4-Aminobutanoate <=> Succinate semialdehyde. 4-Aminobutanoate + 2-Oxoglutarate <=> Succinate semialdehyde + L-Glutamate (R01648, EC 2.6.1.19). Catalysed by 4-aminobutyrate aminotransferase: SAUSA300_2539.
* L-Glutamate <=> Ammonia + 2-Oxoglutarate. L-Glutamate + NAD+ + H2O <=> 2-Oxoglutarate + Ammonia + NADH + H+ (R00243, EC 1.4.1.2). Catalysed by glutamate dehydrogenase: gudB (SAUSA300_0861).
* L-Glutamate <=> Ammonia + 2-Oxoglutarate. L-Glutamate + NADP+ + H2O <=> 2-Oxoglutarate + Ammonia + NADPH + H+ (R00248, EC 1.4.1.13). Catalysed by glutamate synthase (NADPH) large chain: gltB (SAUSA300_0445); glutamate synthase (NADPH) small chain: gltD (SAUSA300_0446).
* L-Glutamine + 2-Oxoglutarate => L-Glutamate. 2 L-Glutamate + NADP+ <=> L-Glutamine + 2-Oxoglutarate + NADPH + H+ (R00114, EC 1.4.1.13). Catalysed by glutamate synthase (NADPH) large chain: gltB; glutamate synthase (NADPH) small chain: gltD.
* L-Glutamate => L-Glutamine. ATP + L-Glutamate + Ammonia <=> ADP + Orthophosphate + L-Glutamine (R00253, EC 6.3.1.2). Catalysed by glutamine synthetase: glnA (SAUSA300_1201).
* L-Glutamine => Ammonia + L-Glutamate. L-Glutamine + H2O <=> L-Glutamate + Ammonia (R00256, EC 3.5.1.2, 6.3.5.5). Catalysed by carbamoyl-phosphate synthase large subunit: carB (SAUSA300_1096); carbamoyl-phosphate synthase small subunit: carA (SAUSA300_1095); phosphoribosylformylglycinamidine synthase subunit PurQ / glutaminase: purQ (SAUSA300_0970).
* L-Glutamine => Carbamoyl phosphate. 2 ATP + L-Glutamine + HCO3- + H2O <=> 2 ADP + Orthophosphate + L-Glutamate + Carbamoyl phosphate (R00575, EC 6.3.5.5). Catalysed by carbamoyl-phosphate synthase large subunit: carB; carbamoyl-phosphate synthase small subunit: carA.
* 2-Oxoglutaramate => 2-Oxoglutarate. 2-Oxoglutaramate + H2O <=> 2-Oxoglutarate + Ammonia (R00269, EC 3.5.1.3). Catalysed by omega-amidase: SAUSA300_1987.
* L-Glutamine => D-Glucosamine 6-phosphate. L-Glutamine + D-Fructose 6-phosphate <=> L-Glutamate + D-Glucosamine 6-phosphate (R00768, EC 2.6.1.16). Catalysed by glutamine---fructose-6-phosphate transaminase (isomerizing): glmS (SAUSA300_2104).
* L-Glutamine => 5-Phosphoribosylamine. 5-Phosphoribosylamine + Diphosphate + L-Glutamate <=> L-Glutamine + 5-Phospho-alpha-D-ribose 1-diphosphate + H2O (R01072, EC 2.4.2.14). Catalysed by amidophosphoribosyltransferase: purF (SAUSA300_0972).
* (S)-1-Pyrroline-5-carboxylate <=> L-Glutamate. (S)-1-Pyrroline-5-carboxylate + NAD+ + 2 H2O <=> L-Glutamate + NADH + H+ (R00707, EC 1.2.1.88). Catalysed by 1-pyrroline-5-carboxylate dehydrogenase: SAUSA300_2491.
* (S)-1-Pyrroline-5-carboxylate <=> L-Glutamate. (S)-1-Pyrroline-5-carboxylate + NADP+ + 2 H2O <=> L-Glutamate + NADPH + H+ (R00708, EC 1.2.1.88). Catalysed by 1-pyrroline-5-carboxylate dehydrogenase: SAUSA300_2491.
* Pyruvate => L-Alanine. L-Alanine + NAD+ + H2O <=> Pyruvate + Ammonia + NADH + H+ (R00396, EC 1.4.1.1). Catalysed by alanine dehydrogenase: ald (SAUSA300_1655), ald (SAUSA300_1331).
* 2-Oxosuccinamate => Oxaloacetate. 2-Oxosuccinamate + H2O <=> Oxaloacetate + Ammonia (R00348, EC 3.5.1.3). Catalysed by omega-amidase: SAUSA300_1987.
* L-Asparagine => L-Aspartate. L-Asparagine + H2O <=> L-Aspartate + Ammonia (R00485, EC 3.5.1.1). Catalysed by L-asparaginase: ansA (SAUSA300_1368).
* L-Aspartate => N6-(1,2-Dicarboxyethyl)-AMP. GTP + IMP + L-Aspartate <=> GDP + Orthophosphate + N6-(1,2-Dicarboxyethyl)-AMP (R01135, EC 6.3.4.4). Catalysed by adenylosuccinate synthase: purA (SAUSA300_0017).
* N6-(1,2-Dicarboxyethyl)-AMP => Fumarate. N6-(1,2-Dicarboxyethyl)-AMP <=> Fumarate + AMP (R01083, EC 4.3.2.2). Catalysed by adenylosuccinate lyase: purB (SAUSA300_1889).
* L-Aspartate => N-Carbamoyl-L-aspartate. Carbamoyl phosphate + L-Aspartate <=> Orthophosphate + N-Carbamoyl-L-aspartate (R01397, EC 2.1.3.2). Catalysed by aspartate carbamoyltransferase catalytic subunit: pyrB (SAUSA300_1093).
* L-Aspartate => N-(L-Arginino)succinate. ATP + L-Citrulline + L-Aspartate <=> AMP + Diphosphate + N-(L-Arginino)succinate (R01954, EC 6.3.4.5). Catalysed by argininosuccinate synthase: argG (SAUSA300_0864).
* N-(L-Arginino)succinate => Fumarate. N-(L-Arginino)succinate <=> Fumarate + L-Arginine (R01086, EC 4.3.2.1). Catalysed by argininosuccinate lyase: argH (SAUSA300_0863).
